Butanoate metabolism - Gordonia sp. NB41Y
KEGG pathway gon00650
Organism: Gordonia sp. NB41Y (Prokaryotes > Bacteria > Actinomycetota > Gordonia)
Genes are placed on KEGG's reference pathway by orthology. The organism may not use every step.
Only part of this genome's gene assignments is listed here.
Class: Metabolism > Carbohydrate metabolism

[Reactions]
4-Aminobutanoate <=> Succinate semialdehyde. 4-Aminobutanoate + 2-Oxoglutarate <=> Succinate semialdehyde + L-Glutamate (R01648, EC 2.6.1.19). Catalysed by 4-aminobutyrate aminotransferase / (S)-3-amino-2-methylpropionate transaminase / 5-aminovalerate transaminase: gabT (Q9K23_08305).
Succinate <=> Fumarate. Quinone + Succinate <=> Hydroquinone + Fumarate (R02164, EC 1.3.5.1). Catalysed by succinate dehydrogenase flavoprotein subunit: sdhA (Q9K23_04630).
Pyruvate => (S)-2-Acetolactate. (S)-2-Acetolactate + CO2 <=> 2 Pyruvate (R00226, EC 2.2.1.6). Catalysed by acetolactate synthase I/III small subunit: ilvN (Q9K23_21855).
